Purine metabolism in Catenibacterium sp. CAG:290
Subsystem of 1262767.0 (lanl/friendlyNets), a genome-scale metabolic model of Catenibacterium sp. CAG:290. It holds 49 reactions and 35 genes.
The model file names no subsystems; reactions are grouped by the subsystem or pathway that their identifiers have in BiGG, VMH, KEGG or MetaCyc, so a group may be only a fragment of its pathway.

1. inosine:phosphate alpha-D-ribosyltransferase (rxn01358_c0), EC 2.4.2.1, 2.4.2.15
   Phosphate + Inosine ⇌ Ribose 1-phosphate + HYXN  (cytosol)
   Genes: CDE27903.1 or CDE27653.1

2. IMP:diphosphate phospho-D-ribosyltransferase (rxn00836_c0), EC 2.4.2.8
   PRPP + HYXN → PPi + H+ + IMP  (cytosol)
   Genes: CDE27447.1

3. IMP:L-aspartate ligase (GDP-forming) (rxn00838_c0), EC 6.3.4.4
   GTP + L-Aspartate + IMP → Phosphate + GDP + 2 H+ + Adenylosuccinate  (cytosol)
   Genes: CDE28667.1

4. N6-(1,2-dicarboxyethyl)AMP AMP-lyase (fumarate-forming) (rxn00800_c0), EC 4.3.2.2
   Adenylosuccinate ⇌ AMP + Fumarate  (cytosol)
   Genes: CDE27949.1 or CDE27949.1

5. 1-(5'-Phosphoribosyl)-5-amino-4-(N-succinocarboxamide)-imidazole AMP-lyase (rxn03136_c0), EC 4.3.2.2
   SAICAR ⇌ H+ + Fumarate + AICAR  (cytosol)
   Genes: CDE27949.1

6. 1-(5'-Phosphoribosyl)-5-amino-4-imidazolecarboxamide:pyrophosphate phosphoribosyltransferase (rxn03039_c0), EC 2.4.2.7
   AICAR + PPi + H+ ⇌ 5-Amino-4-imidazolecarboxyamide + PRPP  (cytosol)
   Genes: CDE28251.1

7. AMP:diphosphate phospho-D-ribosyltransferase (rxn00139_c0), EC 2.4.2.7, 2.4.2.8
   PRPP + Adenine → PPi + AMP + H+  (cytosol)
   Genes: CDE28251.1

8. 5-phosphoribosylamine:diphosphate phospho-alpha-D-ribosyltransferase (glutamate-amidating) (rxn00790_c0), EC 2.4.2.14
   H2O + L-Glutamine + PRPP → 5-Phosphoribosylamine + PPi + L-Glutamate + H+  (cytosol)
   Genes: CDE27770.1

9. 5-Phospho-D-ribosylamine:glycine ligase (ADP-forming) (rxn02895_c0), EC 6.3.4.13
   ATP + Glycine + 5-Phosphoribosylamine → ADP + Phosphate + H+ + GAR  (cytosol)
   Genes: CDE27947.1

10. 10-Formyltetrahydrofolate:5'-phosphoribosylglycinamide formyltransferase (rxn03004_c0), EC 2.1.2.2
   10-Formyltetrahydrofolate + GAR ⇌ H+ + Tetrahydrofolate + N-Formyl-GAR  (cytosol)
   Genes: CDE27945.1

11. 10-Formyltetrahydrofolate:5'-phosphoribosyl-5-amino-4-imidazolecarboxamide formyltransferase (rxn03137_c0), EC 2.1.2.3
   10-Formyltetrahydrofolate + AICAR ⇌ Tetrahydrofolate + FAICAR  (cytosol)
   Genes: CDE28939.1 or CDE27946.1

12. IMP 1,2-hydrolase (decyclizing) (rxn00832_c0), EC 2.1.2.3, 3.5.4.10
   H2O + IMP ⇌ FAICAR  (cytosol)
   Genes: CDE27946.1

13. 5'-Phosphoribosylformylglycinamide:L-glutamine amido-ligase (ADP-forming) (rxn03084_c0), EC 6.3.5.3
   H2O + ATP + L-Glutamine + N-Formyl-GAR → ADP + Phosphate + L-Glutamate + H+ + 5'-Phosphoribosylformylglycinamidine  (cytosol)
   Genes: CDE27948.1 and CDE27948.1

14. 2-(Formamido)-N1-(5-phosphoribosyl)acetamidine cyclo-ligase (ADP-forming) (rxn02937_c0), EC 6.3.3.1
   5'-Phosphoribosylformylglycinamidine + ATP → AIR + ADP + Phosphate + H+  (cytosol)
   Genes: CDE27944.1

15. GMP:diphosphate 5-phospho-alpha-D-ribosyltransferase (rxn00915_c0), EC 2.4.2.22, 2.4.2.7, 2.4.2.8
   PRPP + Guanine → PPi + H+ + GMP  (cytosol)
   Genes: CDE27447.1

16. ATP:GMP phosphotransferase (rxn00239_c0), EC 2.7.4.8
   ATP + H+ + GMP ⇌ ADP + GDP  (cytosol)
   Genes: CDE28166.1

17. XMP:pyrophosphate phosphoribosyltransferase (rxn01544_c0), EC 2.4.2.22, 2.4.2.8
   PRPP + XAN → PPi + H+ + XMP  (cytosol)
   Genes: CDE27307.1

18. Xanthosine-5'-phosphate:L-glutamine amido-ligase (AMP-forming) (rxn00917_c0), EC 6.3.5.2
   H2O + ATP + L-Glutamine + XMP → GMP + PPi + AMP + L-Glutamate + 3 H+  (cytosol)
   Genes: CDE28666.1 or CDE28666.1

19. IMP:NAD+ oxidoreductase (rxn00834_c0), EC 1.1.1.205
   H2O + NAD + IMP ⇌ NADH + H+ + XMP  (cytosol)
   Genes: CDE28136.1

20. hypoxanthine:NAD+ oxidoreductase (rxn01297_c0), EC 1.17.1.4
   NAD + H2O + HYXN ⇌ NADH + XAN + H+  (cytosol)
   Genes: CDE28519.1

21. xanthine:NAD+ oxidoreductase (rxn01522_c0), EC 1.1.1.204, 1.17.1.4
   H2O + NAD + XAN → Urate + NADH + H+  (cytosol)
   Genes: CDE28519.1

22. Xanthosine:orthophosphate ribosyltransferase (rxn01649_c0), EC 2.4.2.-, 2.4.2.1
   Xanthosine + Phosphate ⇌ XAN + Ribose 1-phosphate  (cytosol)
   Genes: CDE27903.1 or CDE27653.1

23. guanosine:phosphate alpha-D-ribosyltransferase (rxn01548_c0), EC 2.4.2.1, 2.4.2.15
   Guanosine + Phosphate ⇌ Guanine + Ribose 1-phosphate  (cytosol)
   Genes: CDE27903.1 or CDE27653.1

24. Deoxyguanosine:orthophosphate ribosyltransferase (rxn01446_c0), EC 2.4.2.1, 2.4.2.4
   Phosphate + Deoxyguanosine ⇌ Guanine + deoxyribose-1-phosphate  (cytosol)
   Genes: CDE27903.1 or CDE27653.1

25. Deoxyadenosine:orthophosphate ribosyltransferase (rxn01859_c0), EC 2.4.2.1
   Deoxyadenosine + Phosphate ⇌ Adenine + deoxyribose-1-phosphate  (cytosol)
   Genes: CDE27903.1 or CDE27653.1

26. Adenosine:phosphate alpha-D-ribosyltransferase (rxn01138_c0), EC 2.4.2.1
   Adenosine + Phosphate ⇌ Adenine + Ribose 1-phosphate  (cytosol)
   Genes: CDE27903.1 or CDE27653.1

27. Deoxyinosine:orthophosphate ribosyltransferase (rxn01985_c0), EC 2.4.2.1, 2.4.2.4
   Deoxyinosine + Phosphate ⇌ HYXN + deoxyribose-1-phosphate  (cytosol)
   Genes: CDE27903.1 or CDE27653.1

28. XTP pyrophosphohydrolase (rxn01962_c0), EC 3.6.1.-, 3.6.1.19, 3.6.1.66
   XTP + H2O → XMP + PPi + 2 H+  (cytosol)
   Genes: CDE27128.1

29. guanosine-3',5'-bis(diphosphate) 3'-diphosphohydrolase (rxn00242_c0), EC 3.1.7.2
   Guanosine 3',5'-bis(diphosphate) + H2O → GDP + PPi  (cytosol)
   Genes: CDE28250.1

30. Inosine 5'-triphosphate pyrophosphohydrolase (rxn00514_c0), EC 3.6.1.-, 3.6.1.19, 3.6.1.8
   ITP + H2O → PPi + 2 H+ + IMP  (cytosol)
   Genes: CDE27128.1

31. ATP:AMP phosphotransferase (rxn00097_c0), EC 2.7.4.3
   ATP + AMP + H+ ⇌ 2 ADP  (cytosol)
   Genes: CDE28589.1

32. 2'-Deoxyguanosine 5'-triphosphate:oxydized-thioredoxin 2'-oxidoreductase (rxn05234_c0), EC 1.17.4.2
   GTP + trdrd → H2O + dGTP + trdox  (cytosol)
   Genes: CDE27404.1 or CDE28892.1

33. dGTP:pyruvate 2-O-phosphotransferase (rxn01354_c0), EC 2.7.1.40
   dGTP + Pyruvate ⇌ dGDP + Phosphoenolpyruvate + H+  (cytosol)
   Genes: CDE28677.1

34. dATP:pyruvate 2-O-phosphotransferase (rxn00840_c0), EC 2.7.1.40
   Pyruvate + dATP ⇌ Phosphoenolpyruvate + H+ + dADP  (cytosol)
   Genes: CDE28677.1

35. ATP:dAMP phosphotransferase (rxn01127_c0), EC 2.7.4.11, 2.7.4.3
   dAMP + ATP + H+ ⇌ ADP + dADP  (cytosol)
   Genes: CDE28589.1

36. ATP:(d)GMP phosphotransferase (rxn01509_c0), EC 2.7.4.12, 2.7.4.8
   dGMP + ATP + H+ ⇌ ADP + dGDP  (cytosol)
   Genes: CDE28166.1

37. dGTP triphosphohydrolase (rxn01352_c0), EC 3.1.5.1
   H2O + dGTP ⇌ Deoxyguanosine + Triphosphate  (cytosol)
   Genes: CDE28385.1

38. 5-carboxyamino-1-(5-phospho-D-ribosyl)imidazole carboxymutase (rxn05115_c0), EC 5.4.99.18
   5-phosphoribosyl-5-carboxyaminoimidazole ⇌ 5'-Phosphoribosyl-4-carboxy-5-aminoimidazole  (cytosol)
   Genes: CDE27942.1

39. 1-(5-Phosphoribosyl)-5-amino-4-carboxyimidazole:L-aspartate ligase (ADP-forming) (rxn03147_c0), EC 6.3.2.6
   5'-Phosphoribosyl-4-carboxy-5-aminoimidazole + ATP + L-Aspartate → SAICAR + ADP + Phosphate + H+  (cytosol)
   Genes: CDE27943.1

40. ADPribose ribophosphohydrolase (rxn00775_c0), EC 3.6.1.-, 3.6.1.13, 3.6.1.21
   ADPribose + H2O → AMP + 2 H+ + ribose-5-phosphate  (cytosol)
   Genes: CDE26977.1 or CDE29008.1

41. 2'-Deoxyadenosine 5'-diphosphate:oxidized-thioredoxin 2'-oxidoreductase (rxn05231_c0), EC 1.17.4.1
   ADP + trdrd → H2O + dADP + trdox  (cytosol)
   Genes: CDE28889.1

42. GTP:pyruvate 2-O-phosphotransferase (rxn00304_c0), EC 2.7.1.40
   Pyruvate + GTP → GDP + Phosphoenolpyruvate + H+  (cytosol)
   Genes: CDE28677.1

43. ATP:GTP 3'-diphosphotransferase (rxn00303_c0), EC 2.7.6.5
   ATP + GTP → Guanosine 5'-triphosphate,3'-diphosphate + AMP + 2 H+  (cytosol)
   Genes: CDE28176.1 or CDE27640.1 or CDE28250.1

44. ATP diphosphate-lyase (cyclizing; 3',5'-cyclic-AMP-forming) (rxn00065_c0), EC 4.6.1.1
   ATP → cAMP + PPi + H+  (cytosol)
   Genes: CDE27913.1

45. GTP phosphohydrolase (vesicle-releasing) (rxn00241_c0), EC 3.6.1.15, 3.6.1.5, 3.6.5.1
   H2O + GTP → Phosphate + GDP + H+  (cytosol)
   Genes: CDE28172.1

46. 2'-Deoxyguanosine 5'-diphosphate:oxidized-thioredoxin 2'-oxidoreductase (rxn05233_c0), EC 1.17.4.1
   GDP + trdrd → H2O + dGDP + trdox  (cytosol)
   Genes: CDE28889.1 or CDE27156.1

47. 2'-Deoxyinosine-5'-triphosphate pyrophosphohydrolase (rxn02518_c0), EC 3.6.1.-, 3.6.1.19
   dITP + H2O → dIMP + PPi + 2 H+  (cytosol)
   Genes: CDE27128.1

48. 2'-Deoxyadenosine 5'-triphosphate:oxydized-thioredoxin 2'-oxidoreductase (rxn05232_c0), EC 1.17.4.2
   ATP + trdrd → H2O + dATP + trdox  (cytosol)
   Genes: CDE27404.1 or CDE28892.1

49. rxn04457 (rxn04457_c0)
   5-Hydroxy-2-oxo-4-ureido-2,5-dihydro-1H-imidazole-5-carboxylate → (R)-Allantoin + CO2  (cytosol)

Genes: CDE27447.1, CDE27903.1, CDE27653.1, CDE27949.1, CDE28251.1, CDE28519.1, CDE27128.1, CDE28250.1, CDE28589.1, CDE28677.1, CDE28666.1, CDE27404.1, CDE28892.1, CDE27770.1, CDE28667.1, CDE28385.1, CDE28166.1, CDE27943.1, CDE27307.1, CDE27946.1, CDE27942.1, CDE26977.1, CDE29008.1, CDE27947.1, CDE28889.1, CDE28176.1, CDE27640.1, CDE27913.1, CDE27944.1, CDE28939.1, CDE28136.1, CDE28172.1, CDE27948.1, CDE27156.1, CDE27945.1